Lipopolysaccharide biosynthesis in Acidovorax ebreus (strain TPSY)
Subsystem of Path2Models BMID000000141422, a genome-scale metabolic model of Acidovorax ebreus (strain TPSY). It holds 16 reactions and 21 genes.
The model assigns no subsystems; reactions are grouped by the KEGG pathway of their KEGG reaction, so a group may be only a fragment of its pathway. Arrows are two-way because the pipeline did not curate directions.

1. D-glycero-beta-D-manno-heptose-7-phosphate aldose-ketose-isomerase, EC 5.3.1.28
   sedoheptulose 7-phosphate(2-) <=> D-glycero-beta-D-manno-heptose 7-phosphate  (intracellular)
   Genes: Dtpsy_0407

2. D-glycero-beta-D-manno-heptose 1,7-bisphosphate 7-phosphohydrolase, EC 3.1.3.82
   D-glycero-beta-D-manno-heptose 1,7-bisphosphate + H2O <=> D-glycero-beta-D-manno-heptose 1-phosphate + phosphate  (intracellular)
   Genes: Dtpsy_0545

3. R05146, EC 2.3.1.-
   (KDO)2-(lauroyl)-lipid IVA + holo-[acyl-carrier protein] <=> a dodecanoyl-[acp] + (KDO)2-lipid IVA  (intracellular)
   Genes: Dtpsy_0684 or Dtpsy_0685

4. CMP-3-deoxy-D-manno-oct-2-ulosonate:(KDO)-lipid IVA 3-deoxy-D-manno-oct-2-ulosonate transferase, EC 2.4.99.13
   H(+) + CMP + (KDO)2-lipid IVA <=> (KDO)-lipid IVA + CMP-3-deoxy-D-manno-octulosonate  (intracellular)
   Genes: Dtpsy_1831

5. CTP:3-deoxy-D-manno-octulosonate cytidylyltransferase, EC 2.7.7.38
   H(+) + diphosphate(3-) + CMP-3-deoxy-D-manno-octulosonate <=> CTP(3-) + 3-deoxy-D-manno-octulosonate  (intracellular)
   Genes: Dtpsy_1552 or MetaCyc_GHOO_1578_MONOMER

6. 3-Deoxy-D-manno-octulosonate-8-phosphate 8-phosphohydrolase, EC 3.1.3.45
   phosphate + 3-deoxy-D-manno-octulosonate <=> 8-phosphonato-3-deoxy-D-manno-oct-2-ulosonate(3-) + H2O  (intracellular)
   Genes: Dtpsy_3489 or MetaCyc_GHOO_3554_MONOMER

7. phosphoenolpyruvate:D-arabinose-5-phosphate C-(1-carboxyvinyl)transferase (phosphate-hydrolysing, 2-carboxy-2-oxoethyl-forming), EC 2.5.1.55, 4.1.2.16
   D-arabinose 5-phosphate + H2O + phosphoenolpyruvate <=> 8-phosphonato-3-deoxy-D-manno-oct-2-ulosonate(3-) + phosphate  (intracellular)
   Genes: Dtpsy_0914 or MetaCyc_GHOO_922_MONOMER

8. CMP-3-deoxy-D-manno-oct-2-ulosonate:lipid IVA 3-deoxy-D-manno-oct-2-ulosonate transferase, EC 2.4.99.12
   H(+) + (KDO)-lipid IVA + CMP <=> lipid IVA(4-) + CMP-3-deoxy-D-manno-octulosonate  (intracellular)
   Genes: Dtpsy_1831

9. ATP:2,3,2',3'-tetrakis(3-hydroxytetradecanoyl)-D-glucosaminyl-beta-D-1,6-glucosaminyl-alpha-phosphate 4-O'-phosphotransferase, EC 2.7.1.130
   H(+) + lipid IVA(4-) + ADP <=> lipid A disaccharide + ATP  (intracellular)
   Genes: Dtpsy_1554 or MetaCyc_GHOO_1580_MONOMER

10. UDP-2,3-bis(3-hydroxytetradecanoyl)glucosamine:2,3-bis-(3-hydroxytetradecanoyl)-alpha-D-glucosaminyl-1-phosphate 2,3-bis(3-hydroxytetradecanoyl)-glucosaminyltransferase, EC 2.4.1.182
   H(+) + lipid A disaccharide + UDP <=> UDP-2,3-bis(3-hydroxytetradecanoyl)-D-glucosamine(2-) + lipid X(2-)  (intracellular)
   Genes: Dtpsy_1236 or MetaCyc_GHOO_1260_MONOMER

11. UDP-2,3-bis[(3R)-3-hydroxymyristoyl]-alpha-D-glucosamine 2,3-bis[(3R)-3-hydroxymyristoyl]-beta-D-glucosaminyl 1-phosphate phosphohydrolase, EC 3.6.1.54
   2 H(+) + lipid X(2-) + UMP(2-) <=> UDP-2,3-bis(3-hydroxytetradecanoyl)-D-glucosamine(2-) + H2O  (intracellular)
   Genes: Dtpsy_2095 or MetaCyc_GHOO_2130_MONOMER

12. (3R)-3-hydroxymyristoyl-[acyl-carrier protein]:UDP-3-O-[(3R)-3-hydroxymyristoyl]-alpha-D-glucosamine N-acetyltransferase, EC 2.3.1.191
   UDP-2,3-bis(3-hydroxytetradecanoyl)-D-glucosamine(2-) + holo-[acyl-carrier protein] <=> (3R)-3-Hydroxytetradecanoyl-[acyl-carrier protein] + UDP-3-O-[(3R)-3-hydroxytetradecanoyl]-D-glucosamine(1-)  (intracellular)
   Genes: Dtpsy_1233

13. (R)-3-Hydroxytetradecanoly-[acyl-carrier-protein]:UDP-N-acetyl-glucosamine 3-O-(3-hydroxytetradecanoyl)transferase, EC 2.3.1.129
   UDP-3-O-[(3R)-3-hydroxytetradecanoyl]-N-acetyl-alpha-D-glucosamine + holo-[acyl-carrier protein] <=> (3R)-3-Hydroxytetradecanoyl-[acyl-carrier protein] + UDP-N-acetyl-alpha-D-glucosamine(2-)  (intracellular)
   Genes: Dtpsy_1235

14. UDP-3-O-[(3R)-3-hydroxymyristoyl]-N-acetylglucosamine amidohydrolase, EC 3.5.1.108
   H2O + UDP-3-O-[(3R)-3-hydroxytetradecanoyl]-N-acetyl-alpha-D-glucosamine <=> UDP-3-O-[(3R)-3-hydroxytetradecanoyl]-D-glucosamine(1-) + acetate  (intracellular)
   Genes: Dtpsy_2973 or MetaCyc_GHOO_3020_MONOMER

15. D-glycero-alpha-D-manno-heptose 1,7-bisphosphate 7-phosphohydrolase, EC 3.1.3.83
   H2O + D-glycero-alpha-D-manno-heptose 1,7-bisphosphate <=> D-glycero-alpha-D-manno-heptose 1-phosphate + phosphate  (intracellular)
   Genes: Dtpsy_0545

16. D-glycero-alpha-D-manno-heptose 7-phosphate aldose-ketose-isomerase, EC 5.3.1.28
   sedoheptulose 7-phosphate(2-) <=> D-glycero-alpha-D-manno-heptose 7-phosphate  (intracellular)
   Genes: Dtpsy_0407